Other glycan degradation - Plantactinospora sp. KBS50
KEGG pathway plk00511
Organism: Plantactinospora sp. KBS50 (Prokaryotes > Bacteria > Actinomycetota > Plantactinospora)
Derived from the reference map by orthology, which does not show that the pathway is active here.
Class: Metabolism > Glycan biosynthesis and metabolism

Genes:
  CIK06_21845: beta-N-acetylhexosaminidase [K12373; EC 3.2.1.52]
  CIK06_06715: beta-mannosidase [K01192; EC 3.2.1.25]
  CIK06_16080: alpha-L-fucosidase [K15923; EC 3.2.1.51]
  CIK06_25545: glucosylceramidase [K01201; EC 3.2.1.45]
